Glutamine, Glutamate, Aspartate and Asparagine Biosynthesis in Methylobacillus flagellatus KT
Subsystem of Methylobacillus_flagellatus_KT_SEED_model (yw595/SEED), a genome-scale metabolic model of Methylobacillus flagellatus KT. It holds 4 reactions and 8 genes.

- NADP + 2 L-Glutamate <-> NADPH + 2-Oxoglutarate + L-Glutamine + H+ in the cytosol. L-Glutamate:NADP+ oxidoreductase (transaminating) (EC 1.4.1.13), encoded by peg.458.
- 2-Oxoglutarate + L-Aspartate <-> L-Glutamate + Oxaloacetate in the cytosol. L-Aspartate:2-oxoglutarate aminotransferase (EC 2.6.1.1), encoded by (peg.1072) or (peg.917).
- ATP + NH3 + L-Glutamate -> ADP + Phosphate + L-Glutamine + H+ in the cytosol. L-Glutamate:ammonia ligase (ADP-forming) (EC 6.3.1.2), encoded by (peg.1883) or (peg.2477) or (peg.2592) or (peg.455).
- L-Glutamate <-> D-Glutamate in the cytosol. L-Glutamate racemase (EC 5.1.1.3), encoded by peg.627.

Genes: peg.458, peg.1883, peg.2477, peg.2592, peg.455, peg.627, peg.1072, peg.917